Thiamine metabolism in Helicobacter pylori
Subsystem of 210.8698 (emmamglass/PATHGENN), a genome-scale metabolic model of Helicobacter pylori. It holds 10 reactions and 9 genes.
The model file names no subsystems; reactions are grouped by the subsystem or pathway that their identifiers have in BiGG, VMH, KEGG or MetaCyc, so a group may be only a fragment of its pathway.
The model names genes by KEGG entries, such as heu:HPPN135_06605. These are probably homologs, not this organism's own genes.

1. Thiamin Hydrolase (rxn32104_c), EC 3.5.99.2
   Toxopyrimidine + 4-Methyl-5--2-hydroxyethyl-thiazole -> H2O + Thiamin  (cytosol)
   Genes: heu:HPPN135_06605

2. Thiamine Pyrophosphokinase (rxn32226_c), EC 2.7.6.2
   Thiamin + ATP <-> TPP + AMP + H+  (cytosol)
   Genes: hpb:HELPY_1267 or hen:HPSNT_06485

3. Thiamin Diphosphate Phosphohydrolase (rxn31790_c), EC 3.6.1.15
   H2O + TPP <-> Phosphate + H+ + Thiamine phosphate  (cytosol)
   Genes: psuu:Psuf_007680

4. Tmp-Ppase (rxn29006_c), EC 2.5.1.3
   4-Methyl-5--2-phosphoethyl-thiazole + 4-Amino-2-methyl-5-diphosphomethylpyrimidine + H+ <-> Thiamine phosphate + PPi  (cytosol)
   Genes: hpn:HPIN_02385

5. Rxnqt-4191.D (rxn33098_c), EC 3.1.3.-, 3.1.3.100, 3.1.3.2
   H2O + Thiamine phosphate -> Phosphate + H+ + Thiamin  (cytosol)
   Genes: psuu:Psuf_007680

6. ATP:thiamin-phosphate phosphotransferase (rxn38718_c), EC 2.7.4.16
   ATP + Thiamine phosphate -> ADP + TPP  (cytosol)
   Genes: tsl:A3L11_06745

7. Hydroxymethylpyrimidine Kinase (Phosphorylating) (rxn28046_c), EC 2.7.1.49
   ATP + Toxopyrimidine <-> ADP + H+ + 4-Amino-5-phosphomethyl-2-methylpyrimidine  (cytosol)
   Genes: heo:C694_04325

8. Hydroxymethylpyrimidine Phosphokinase (rxn28109_c), EC 2.7.4.7
   4-Amino-5-phosphomethyl-2-methylpyrimidine + ATP <-> ADP + 4-Amino-2-methyl-5-diphosphomethylpyrimidine  (cytosol)
   Genes: heo:C694_04325

9. Hydroxyethylthiazole Kinase (rxn31983_c), EC 2.7.1.50
   ATP + 4-Methyl-5--2-hydroxyethyl-thiazole <-> ADP + H+ + 4-Methyl-5--2-phosphoethyl-thiazole  (cytosol)
   Genes: hpf:HPF30_0486

10. 1-Deoxy-D-Xylulose-5-Phosphate Synthase (rxn27845_c), EC 2.2.1.7
   Pyruvate + H+ + Glyceraldehyde3-phosphate -> CO2 + 1-deoxy-D-xylulose5-phosphate  (cytosol)
   Genes: heq:HPF32_0955

Genes: hpb:HELPY_1267, hen:HPSNT_06485, heu:HPPN135_06605, hpn:HPIN_02385, heo:C694_04325, hpf:HPF30_0486, heq:HPF32_0955, psuu:Psuf_007680, tsl:A3L11_06745